One subsystem of ModelinRefCondition_mgdg160_c (bgoli/cbmpy-dev), a genome-scale metabolic model of an organism or community that the file does not name: 23 reactions.
The model file names no subsystems; reactions are grouped by the subsystem or pathway that their identifiers have in BiGG, VMH, KEGG or MetaCyc, so a group may be only a fragment of its pathway.

- L-Glutamate [periplasm] + Sodium [periplasm] -> L-Glutamate [cytosol] + Sodium [cytosol]. Na+/glutamate symport (periplasm), no gene assigned.
- H2 [periplasm] <-> H2 [cytosol]. hydrogen transport, no gene assigned.
- H+ [periplasm] + Mn2+ [periplasm] -> H+ [cytosol] + Mn2+ [cytosol]. manganese (Mn+2) transport in via proton symport (periplasm), no gene assigned.
- ATP [cytosol] + H2O [cytosol] + Bicarbonate [periplasm] -> ADP [cytosol] + H+ [cytosol] + Bicarbonate [cytosol] + Phosphate [cytosol]. Bicarbonate transport via ABC system (periplasm), no gene assigned.
- Sodium [periplasm] + Bicarbonate [periplasm] -> Bicarbonate [cytosol] + Sodium [cytosol]. Bicarbonate transport (Na/HCO3 cotransport periplasme), no gene assigned.
- ATP [cytosol] + H2O [cytosol] + L-Histidine [periplasm] -> ADP [cytosol] + H+ [cytosol] + Phosphate [cytosol] + L-Histidine [cytosol]. L-histidine transport via ABC system (periplasm) (EC 3.6.3.21), no gene assigned.
- H+ [periplasm] + Putrescine [periplasm] -> H+ [cytosol] + Putrescine [cytosol]. putrescine transport in via proton symport, no gene assigned.
- ATP [cytosol] + H2O [cytosol] + L-Proline [periplasm] -> ADP [cytosol] + H+ [cytosol] + Phosphate [cytosol] + L-Proline [cytosol]. L-proline transport via ABC system (periplasm), no gene assigned.
- H+ [periplasm] + Acetate [periplasm] <-> H+ [cytosol] + Acetate [cytosol]. acetate reversible transport via proton symport (periplasm), no gene assigned.
- ATP [cytosol] + H2O [cytosol] + L-Alanine [periplasm] -> ADP [cytosol] + H+ [cytosol] + Phosphate [cytosol] + L-Alanine [cytosol]. L-alanine transport via ABC system (periplasm), no gene assigned.
- H+ [periplasm] + D-Glucose [periplasm] <-> D-Glucose [cytosol] + H+ [cytosol]. D-glucose transport in via proton symport (periplasm), no gene assigned.
- ATP [cytosol] + H2O [cytosol] + Putrescine [periplasm] -> ADP [cytosol] + H+ [cytosol] + Phosphate [cytosol] + Putrescine [cytosol]. putrescine transport via ABC system (periplasm) (EC 3.6.3.31), no gene assigned.
- ATP [cytosol] + H2O [cytosol] + L-Leucine [periplasm] -> ADP [cytosol] + H+ [cytosol] + Phosphate [cytosol] + L-Leucine [cytosol]. L-leucine transport via ABC system (periplasm), no gene assigned.
- CO2 [cytosol] -> CO2 [periplasm]. CO2 transport via diffusion ( cytosol to periplasm ), no gene assigned.
- ATP [cytosol] + H2O [cytosol] + L-Arginine [periplasm] -> ADP [cytosol] + H+ [cytosol] + Phosphate [cytosol] + L-Arginine [cytosol]. L-arginine transport via ABC system (periplasm) (EC 3.6.3.21), no gene assigned.
- Carbon monoxide [periplasm] <-> Carbon monoxide [cytosol]. co transport via diffusion (periplasm to cytosol), no gene assigned.
- ATP [cytosol] + H2O [cytosol] + L-Lysine [periplasm] -> ADP [cytosol] + H+ [cytosol] + Phosphate [cytosol] + L-Lysine [cytosol]. L-lysine transport via ABC system (periplasm) (EC 3.6.3.21), no gene assigned.
- ATP [cytosol] + H2O [cytosol] + Calcium [periplasm] -> ADP [cytosol] + H+ [cytosol] + Phosphate [cytosol] + Calcium [cytosol]. calcium transport via ABC system (periplasm) (EC 3.6.3, 3.6.3.8), no gene assigned.
- ATP [cytosol] + H2O [cytosol] + Nitrate [periplasm] -> ADP [cytosol] + H+ [cytosol] + Phosphate [cytosol] + Nitrate [cytosol]. Nitrate transport via ABC system (periplasm) (EC 3.6.3.26), no gene assigned.
- ATP [cytosol] + H2O [cytosol] + Spermidine [periplasm] -> ADP [cytosol] + H+ [cytosol] + Phosphate [cytosol] + Spermidine [cytosol]. spermidine transport via ABC system (periplasm) (EC 3.6.3.31), no gene assigned.
- H2O [periplasm] <-> H2O [cytosol]. H2O transport via diffusion (periplasm), no gene assigned.
- ATP [cytosol] + H2O [cytosol] + L-Glutamine [periplasm] -> ADP [cytosol] + H+ [cytosol] + Phosphate [cytosol] + L-Glutamine [cytosol]. L-glutamine transport via ABC system (periplasm) (EC 3.6.3.21), no gene assigned.
- H+ [periplasm] + Cyanate [periplasm] -> H+ [cytosol] + Cyanate [cytosol]. Cyanate transport via proton symport (periplasm), no gene assigned.

Subsystem: Transport, Inner Membrane